One subsystem of 909952.3 (emmamglass/PATHGENN), a genome-scale metabolic model of Cutibacterium acnes 266: 6 reactions and 12 genes.
The model file names no subsystems; reactions are grouped by the subsystem or pathway that their identifiers have in BiGG, VMH, KEGG or MetaCyc, so a group may be only a fragment of its pathway.
The model names genes by KEGG entries, such as paw:PAZ_c09470. These are probably homologs, not this organism's own genes.

- Propionate + ATP => Propionyladenylate + PPi in the cytosol. ATP:propanoate adenyltransferase (EC 6.2.1.1, 6.2.1.17), encoded by paw:PAZ_c09470 or acij:JS278_01937 or msv:Mesil_1587 or pra:PALO_06515.
- CoA + Propionyladenylate <=> AMP + H+ + Propionyl-CoA in the cytosol. Propionyladenylate:Coa Propionyltransferase (EC 6.2.1.1, 6.2.1.17), encoded by paw:PAZ_c09470 or acij:JS278_01937 or msv:Mesil_1587 or pra:PALO_06515.
- D-methylmalonyl-CoA + Pyruvate <=> Oxaloacetate + Propionyl-CoA in the cytosol. (S)-2-Methyl-3-oxopropanoyl-CoA:pyruvate carboxyltransferase (EC 2.1.3.1), encoded by pak:HMPREF0675_5073.
- Pyruvate + Malonyl-CoA <=> Acetyl-CoA + Oxaloacetate in the cytosol. Malonyl-Coa:Pyruvate Carboxytransferase (EC 2.1.3.1), encoded by pac:PPA2006 or pac:PPA2007 or pak:HMPREF0675_5073 or pac:PPA2005.
- Phosphate + Propionyl-CoA <=> Propionyl phosphate + CoA in the cytosol. PTAALT-RXN (EC 2.3.1.-, 2.3.1.222, 2.3.1.8), encoded by alb:AEB_P3089.
- 2-Hydroxybutyrate + NAD <=> NADH + H+ + 2-Oxobutyrate in the cytosol. 2-Hydroxybutyrate:NAD+ oxidoreductase (EC 1.1.1.27), encoded by pak:HMPREF0675_3945 or pac:PPA0012 or pac:PPA1952.

Genes: paw:PAZ_c09470, acij:JS278_01937, msv:Mesil_1587, pra:PALO_06515, pac:PPA2006, pac:PPA2007, pak:HMPREF0675_5073, pac:PPA2005, pak:HMPREF0675_3945, pac:PPA0012, pac:PPA1952, alb:AEB_P3089

Subsystem: Propanoate metabolism